Phenylalanine, tyrosine and tryptophan biosynthesis in an organism or community that the file does not name
Subsystem of SRR9220216.asm1 (Gibbons-Lab/2021_microbiome_course_data), a genome-scale metabolic model of an organism or community that the file does not name. It holds 8 reactions and 8 genes.
The model file names no subsystems; reactions are grouped by the subsystem or pathway that their identifiers have in BiGG, VMH, KEGG or MetaCyc, so a group may be only a fragment of its pathway.

- Chorismate + Ammonium => Anthranilate + H2O + H+ + Pyruvate in the cytosol. Anthranilate synthase 2 (EC 4.1.3.27), encoded by k141_171_23 or k141_265_7 or (k141_171_23 and k141_265_7) or (k141_265_6 and k141_265_7).
- L-Glutamate + H+ + Prephenate <=> L-Arogenate + 2-Oxoglutarate in the cytosol. Prephenate transaminase, encoded by k141_85_19.
- L-Arogenate => CO2 + H2O + L-Phenylalanine in the cytosol. L-Arogenate hydro-lyase (EC 4.2.1.51, 4.2.1.91), encoded by k141_83_73.
- L-Phenylalanine <=> D-phenylalanine + 2 H+ in the cytosol. Phenylalanine racemase, no gene assigned.
- Pyrroloquinoline-quinone + Quinate <=> 3-Dehydroquinate + Reduced pyrroloquinoline-quinone in the cytosol. Quinate dehydrogenase  pyrroloquinoline quinone (EC 1.1.5.8, 1.1.99.25), encoded by k141_262_13.
- NADP+ + Quinate <=> 3-Dehydroquinate + H+ + NADPH in the cytosol. Quinate dehydrogenase  NADP, encoded by k141_162_45.
- Pyrroloquinoline-quinone + Shikimate <=> 3-Dehydroshikimate + Reduced pyrroloquinoline-quinone in the cytosol. QSDH, encoded by k141_262_13.
- 3-Dehydroshikimate + H+ + NADH => NAD+ + Shikimate in the cytosol. SKDH_1, encoded by k141_240_4.

Genes: k141_171_23, k141_265_7, k141_265_6, k141_85_19, k141_83_73, k141_262_13, k141_162_45, k141_240_4